One subsystem of Lactobacillus parabuchneri DSM 5707 = NBRC 107865 (Tjmoutinho/Lactobacillus), a genome-scale metabolic model of Lentilactobacillus parabuchneri DSM 5707 = NBRC 107865: 9 reactions and 9 genes.
The model file names no subsystems; reactions are grouped by the subsystem or pathway that their identifiers have in BiGG, VMH, KEGG or MetaCyc, so a group may be only a fragment of its pathway.

1. L-Tyrosine:2-oxoglutarate aminotransferase, EC 2.6.1.1, 2.6.1.5, 2.6.1.57
   2-Oxoglutarate + L-Tyrosine <=> L-Glutamate + p-hydroxyphenylpyruvate  (cytosol)
   Genes: (1423784_._4_._peg_._1883 or 1423784_._4_._peg_._2085 or 1423784_._4_._peg_._300 or 1423784_._4_._peg_._517 or 1423784_._4_._peg_._593) or 1423784_._4_._peg_._707 or 1423784_._4_._peg_._2240

2. O-Succinylbenzoate:CoA ligase (AMP-forming), EC 6.2.1.26
   ATP + CoA + Succinylbenzoate => PPi + AMP + H+ + Succinylbenzoyl-CoA  (cytosol)
   Genes: 1423784_._4_._peg_._892

3. 4-(2-carboxyphenyl)-4-oxobutanoyl-CoA dehydratase (cyclizing), EC 4.1.3.36
   H+ + Succinylbenzoyl-CoA => H2O + 1,4-Dihydroxy-2-naphthoyl-CoA  (cytosol)
   Genes: 1423784_._4_._peg_._893

4. rxn03397_c, EC 2.1.1.201
   S-Adenosyl-L-methionine + 2-Octaprenyl-6-methoxy-1,4-benzoquinone => S-Adenosyl-homocysteine + H+ + 2-Octaprenyl-3-methyl-6-methoxy-1,4-benzoquinone  (cytosol)

5. 2-Octaprenyl-3-methyl-6-methoxy-1,4-benzoquinone ,NADPH2:oxygen oxidoreductase, EC 1.14.13.-
   NADPH + O2 + H+ + 2-Octaprenyl-3-methyl-6-methoxy-1,4-benzoquinone => H2O + NADP + 2-Octaprenyl-3-methyl-5-hydroxy-6-methoxy-1,4-benzoquinone  (cytosol)

6. 3-demethylubiquinone-9 3-o-methyltransferase, EC 2.1.1.64
   S-Adenosyl-L-methionine + 2-Octaprenyl-3-methyl-5-hydroxy-6-methoxy-1,4-benzoquinone => S-Adenosyl-homocysteine + H+ + Ubiquinone-8  (cytosol)

7. S-adenosyl-L-methionine:3-(all-trans-octaprenyl)benzene-1,2-diol 2-O-methyltransferase, EC 2.1.1.222
   S-Adenosyl-L-methionine + 2-Octaprenyl-6-hydroxyphenol => S-Adenosyl-homocysteine + H+ + 2-Octaprenyl-6-methoxyphenol  (cytosol)

8. all-trans-octaprenyl-diphosphate:4-hydroxybenzoate 3-octaprenyltransferase, EC 2.5.1.-, 2.5.1.39
   4-Hydroxybenzoate + Farnesylfarnesylgeraniol => PPi + H+ + 3-Octaprenyl-4-hydroxybenzoate  (cytosol)

9. 3-octaprenyl-4-hydroxybenzoate carboxy-lyase, EC 4.1.1.-
   H+ + 3-Octaprenyl-4-hydroxybenzoate => CO2 + 2-Octaprenylphenol  (cytosol)

Genes: 1423784_._4_._peg_._1883, 1423784_._4_._peg_._2085, 1423784_._4_._peg_._300, 1423784_._4_._peg_._517, 1423784_._4_._peg_._593, 1423784_._4_._peg_._707, 1423784_._4_._peg_._2240, 1423784_._4_._peg_._893, 1423784_._4_._peg_._892

Subsystem: Ubiquinone and other terpenoid-quinone biosynthesis